Lactobacillus plantarum strain UC8491 (Tjmoutinho/Lactobacillus): genome-scale metabolic model of Lactiplantibacillus plantarum
File 1590.262.xml in the GitHub repository Tjmoutinho/Lactobacillus.

The model has 1118 reactions, 1157 metabolites and 662 genes. Metabolites by compartment: cytosol 1055, extracellular 102.
The model file names no subsystems; reactions are grouped by the subsystem or pathway that their identifiers have in BiGG, VMH, KEGG or MetaCyc, so a group may be only a fragment of its pathway.

Subsystems (reactions, genes):
- Reactions with no subsystem: 282, 245
- Transport: 108, 114
- Exchange and demand reactions: 103, 0
- Purine metabolism: 46, 44
- Pyrimidine metabolism: 42, 43
- Glycolysis / Gluconeogenesis: 22, 43
- Arginine and proline metabolism: 22, 20
- Glycine, serine and threonine metabolism: 21, 28
- Cysteine and methionine metabolism: 18, 19
- Fatty acid biosynthesis: 18, 5
- Porphyrin and chlorophyll metabolism: 17, 4
- Galactose metabolism: 16, 18
- Phenylalanine, tyrosine and tryptophan biosynthesis: 16, 15
- Pentose phosphate pathway: 16, 21
- Histidine metabolism: 15, 15
- Amino sugar and nucleotide sugar metabolism: 15, 16
- Alanine, aspartate and glutamate metabolism: 14, 21
- Pentose and glucuronate interconversions: 12, 17
- Pantothenate and CoA biosynthesis: 11, 8
- One carbon pool by folate: 11, 7
- Folate biosynthesis: 10, 8
- Glycerophospholipid metabolism: 10, 10
- Terpenoid backbone biosynthesis: 9, 12
- Pyruvate metabolism: 9, 19
- Fructose and mannose metabolism: 9, 11
- Starch and sucrose metabolism: 8, 13
- Propanoate metabolism: 8, 14
- Riboflavin metabolism: 8, 6
- Thiamine metabolism: 8, 7
- Glyoxylate and dicarboxylate metabolism: 8, 7
- Nicotinate and nicotinamide metabolism: 8, 9
- Peptidoglycan biosynthesis: 7, 5
- Lysine biosynthesis: 7, 4
- Vitamin B6 metabolism: 7, 4
- Naphthalene degradation: 7, 6
- Ubiquinone and other terpenoid-quinone biosynthesis: 7, 8
- Primary bile acid biosynthesis: 6, 5
- Anthocyanin biosynthesis: 6, 1
- Glutathione metabolism: 5, 5
- Sphingolipid metabolism: 4, 4
- beta-Alanine metabolism: 4, 4
- Atrazine degradation: 4, 3
- Retinol metabolism: 4, 6
- Carbon fixation in photosynthetic organisms: 4, 7
- Tryptophan metabolism: 4, 3
- Glycerolipid metabolism: 4, 9
- Methane metabolism: 3, 5
- Phenylalanine metabolism: 3, 4
- Citrate cycle (TCA cycle): 3, 2
- Phosphonate and phosphinate metabolism: 3, 3
- Taurine and hypotaurine metabolism: 3, 5
- Geraniol degradation: 3, 1
- Steroid biosynthesis: 3, 1
- Lysine degradation: 3, 2
- Aminobenzoate degradation: 3, 2
- Valine, leucine and isoleucine degradation: 3, 1
- superpathway of chorismate metabolism: 3, 2
- Streptomycin biosynthesis: 3, 4
- Drug metabolism - cytochrome P450: 3, 5
- D-Glutamine and D-glutamate metabolism: 3, 3
- Limonene and pinene degradation: 2, 1
- Inositol phosphate metabolism: 2, 1
- Arachidonic acid metabolism: 2, 1
- Ether lipid metabolism: 2, 1
- Polycyclic aromatic hydrocarbon degradation: 2, 1
- Chloroalkane and chloroalkene degradation: 2, 5
- Fatty Acid Degradation: 2, 5
- D-Alanine metabolism: 2, 2
- Carotenoid biosynthesis: 2, 2
- Glycosphingolipid biosynthesis - ganglio series: 2, 3
- Benzoate degradation: 2, 1
- Zeatin biosynthesis: 2, 1
- Drug metabolism - other enzymes: 2, 2
- Tyrosine metabolism: 2, 10
- Biosynthesis of siderophore group nonribosomal peptides: 1, 1
- S-adenosyl-L-methionine cycle I: 1, 1
- superpathway of purines degradation in plants: 1, 1
- homospermidine biosynthesis: 1, 1
- (aminomethyl)phosphonate degradation: 1, 1
- Tropane, piperidine and pyridine alkaloid biosynthesis: 1, 1
- 2-deoxy-D-glucose 6-phosphate degradation: 1, 1
- pyruvate fermentation to opines: 1, 1
- L-proline biosynthesis II (from arginine): 1, 3
- poly(ribitol phosphate) wall teichoic acid biosynthesis I (B. subtilis): 1, 1
- fructan biosynthesis: 1, 2
- glycerol degradation I: 1, 5
- citrate lyase activation: 1, 1
- Clavulanic acid biosynthesis: 1, 2
- Synthesis and degradation of ketone bodies: 1, 1
- Lipoic acid metabolism: 1, 2
- succinoglycan biosynthesis: 1, 2
- Flavone and flavonol biosynthesis: 1, 2
- Butanoate metabolism: 1, 1
- rubber biosynthesis: 1, 1
- Nitrogen metabolism: 1, 1
- sophoraflavanone G biosynthesis: 1, 1
- galactitol degradation: 1, 1
- glycerol degradation V: 1, 4
- heterolactic fermentation: 1, 2
- ATP biosynthesis: 1, 4
- Lipopolysaccharide biosynthesis: 1, 1
- superpathway of methylglyoxal degradation: 1, 2
- aerobic respiration I (cytochrome c): 1, 1
- dibenzothiophene desulfurization: 1, 3
- lactose degradation II: 1, 2
- Cyanoamino acid metabolism: 1, 1
- ophiobolin F biosynthesis: 1, 3
- Metabolism of xenobiotics by cytochrome P450: 1, 5
- Ascorbate and aldarate metabolism: 1, 1
- L-methionine salvage from L-homocysteine: 1, 1
- L-lysine biosynthesis V: 1, 1
- Sesquiterpenoid and triterpenoid biosynthesis: 1, 1
- superpathway of cytosolic glycolysis (plants), pyruvate dehydrogenase and TCA cycle: 1, 1
- Styrene degradation: 1, 1
- C5-Branched dibasic acid metabolism: 1, 1
- sedoheptulose bisphosphate bypass: 1, 3
- pentose phosphate pathway (oxidative branch) I: 1, 1
- superpathway of pentose and pentitol degradation: 1, 1
- enterobacterial common antigen biosynthesis: 1, 0
- superpathway of ergosterol biosynthesis I: 1, 0
- L-leucine degradation I: 1, 0
- L-isoleucine degradation I: 1, 0

Biomass reaction GramPositiveBiomass auto biomass: 41.2914 ATP + 0.00793966 NAD + 0.00793966 NADP + 0.00793966 CoA + 0.00793966 FAD + 0.00793966 Pyridoxal phosphate + 0.00793966 S-Adenosyl-L-methionine + 0.261005 L-Glutamate + 0.00793966 Heme + 0.00793966 Mn2+ + 0.409331 Glycine + 0.00793966 Zn2+ + 0.267561 L-Alanine + 0.0424026 GTP + 0.323695 L-Lysine + 0.148326 L-Aspartate + 0.00793966 GSH + 0.00793966 Sulfate + 0.193398 L-Arginine + 0.0261242 CTP + 0.261005 L-Glutamine + 0.216753 L-Serine + 0.00793966 TPP + 0.00793966 Cu2+ + 0.113498 L-Methionine + 0.0282247 UTP + 0.00793966 Ca2+ + 0.0544956 L-Tryptophan + 0.176189 L-Phenylalanine + 41.257 H+ + 0.11104 L-Tyrosine + 0.056954 L-Cysteine + 0.00793966 Tetrahydrofolate + 0.00793966 Cl- + 0.34746 L-Leucine + 0.0149344 dATP + 0.00793966 Putrescine + 0.0819482 L-Histidine + 0.161028 L-Proline + 0.148326 L-Asparagine + 0.00793966 Co2+ + 0.307716 L-Valine + 0.186842 L-Threonine + 0.00793966 Calomide + 0.00793966 10-Formyltetrahydrofolate + 0.00793966 K+ + 0.00793966 Riboflavin + 0.0119405 dGTP + 0.00793966 Mg + 0.00793966 Spermidine + 0.270429 L-Isoleucine + 0.00793966 5-Methyltetrahydrofolate + 0.0119405 dCTP + 0.0149344 TTP + 0.00793966 Siroheme + 0.00180606 Bactoprenyl diphosphate + 0.00793966 Fe2+ + 0.00793966 fe3 + 0.00180606 tcam + 0.00793966 ACP + 0.00793966 2-Demethylmenaquinone 8 + 0.00793966 Menaquinone 8 + 0.00858713 phosphatidylethanolamine dioctadecanoyl + 0.00858713 Phosphatidylglycerol dioctadecanoyl + 0.00793966 Ubiquinone-8 + 0.00180606 Peptidoglycan polymer (n subunits) + 0.00180606 glycerol teichoic acid (n=45), linked, unsubstituted + 0.00180606 glycerol teichoic acid (n=45), linked, D-ala substituted + 0.00180606 glycerol teichoic acid (n=45), linked, glucose substituted + 0.00858713 Diisoheptadecanoylphosphatidylethanolamine + 0.00858713 Dianteisoheptadecanoylphosphatidylethanolamine + 0.00858713 Diisoheptadecanoylphosphatidylglycerol + 0.00858713 Dianteisoheptadecanoylphosphatidylglycerol + 0.00180606 Stearoyllipoteichoic acid (n=24), linked, unsubstituted + 0.00180606 Isoheptadecanoyllipoteichoic acid (n=24), linked, unsubstituted + 0.00180606 Anteisoheptadecanoyllipoteichoic acid (n=24), linked, unsubstituted + 0.00180606 Stearoyllipoteichoic acid (n=24), linked, glucose substituted + 0.00180606 Isoheptadecanoyllipoteichoic acid (n=24), linked, glucose substituted + 0.00180606 Anteisoheptadecanoyllipoteichoic acid (n=24), linked, glucose substituted + 0.00180606 Stearoyllipoteichoic acid (n=24), linked, N-acetyl-D-glucosamine + 0.00180606 Isoheptadecanoyllipoteichoic acid (n=24), linked, N-acetyl-D-glucosamine + 0.00180606 Anteisoheptadecanoyllipoteichoic acid (n=24), linked, N-acetyl-D-glucosamine + 0.00180606 Stearoyllipoteichoic acid (n=24), linked, D-alanine substituted + 0.00180606 Isoheptadecanoyllipoteichoic acid (n=24), linked, D-alanine substituted + 0.00180606 Anteisoheptadecanoyllipoteichoic acid (n=24), linked, D-alanine substituted + 0.00858713 Stearoylcardiolipin (B. subtilis) + 0.00858713 Isoheptadecanoylcardiolipin (B. subtilis) + 0.00858713 Anteisoheptadecanoylcardiolipin (B. subtilis) + Protein biosynthesis + DNA replication + RNA transcription => 45.354 H2O + 41.257 ADP + 41.2491 Phosphate + 0.184896 PPi + 0.00793966 Dimethylbenzimidazole + 0.00793966 Cobinamide + Biomass + 0.00793966 apo-ACP + 0.00722423 Peptidoglycan polymer (n-1 subunits)